Nicotinate and nicotinamide metabolism in Haemophilus influenzae (strain R2866)
Subsystem of Path2Models BMID000000142596, a genome-scale metabolic model of Haemophilus influenzae (strain R2866). It holds 8 reactions and 7 genes.
The model assigns no subsystems; reactions are grouped by the KEGG pathway of their KEGG reaction, so a group may be only a fragment of its pathway. Arrows are two-way because the pipeline did not curate directions.

1. Deamino-NAD+ nucleotidohydrolase, EC 3.6.1.22, 3.6.1.9
   H2O + deamido-NAD(2-) ⇌ 2 H(+) + AMP + nicotinate beta-D-ribonucleotide  (intracellular)
   Genes: R2866_0143

2. Nicotinate D-ribonucleotide phosphohydrolase, EC 3.1.3.5
   nicotinate beta-D-ribonucleotide + H2O ⇌ beta-D-ribosylnicotinate + phosphate  (intracellular)
   Genes: R2866_0382 or R2866_1773

3. Nicotinate D-ribonucleoside:orthophosphate ribosyltransferase, EC 2.4.2.1
   H(+) + nicotinate + alpha-D-ribose 1-phosphate(2-) ⇌ beta-D-ribosylnicotinate + phosphate  (intracellular)
   Genes: R2866_0060

4. N-Ribosylnicotinamide:orthophosphate ribosyltransferase, EC 2.4.2.1
   H(+) + nicotinamide + alpha-D-ribose 1-phosphate(2-) ⇌ beta-nicotinamide D-riboside + phosphate  (intracellular)
   Genes: R2866_0060

5. Nicotinamide ribonucleotide phosphohydrolase, EC 3.1.3.5
   H2O + beta-nicotinamide D-ribonucleotide ⇌ beta-nicotinamide D-riboside + phosphate  (intracellular)
   Genes: R2866_0382 or R2866_1773

6. NAD+ phosphohydrolase, EC 3.6.1.22, 3.6.1.9, 6.5.1.2
   H2O + NAD(+) ⇌ 2 H(+) + AMP + beta-nicotinamide D-ribonucleotide  (intracellular)
   Genes: R2866_0143

7. ATP:NAD+ 2'-phosphotransferase, EC 2.7.1.23
   H(+) + NADP(+) + ADP ⇌ ATP + NAD(+)  (intracellular)
   Genes: R2866_0633 or R2866_1039 or R2866_1040

8. NADPH:NAD+ oxidoreductase, EC 1.6.1.1, 1.6.1.2
   NADPH + NAD(+) ⇌ NADH(2-) + NADP(+)  (intracellular)
   Genes: R2866_1039 or R2866_1040 or R2866_0633